Terpenoid backbone biosynthesis in Pantoea agglomerans IG1
Subsystem of AGORA 1.03 Pantoea agglomerans IG1, a genome-scale metabolic model of Pantoea agglomerans IG1. It holds 17 reactions and 11 genes.

1. 1-deoxy-D-xylulose 5-phosphate synthase (DXPS), EC 2.2.1.7
   Glyceraldehyde 3-phosphate + H+ + pyruvate → CO2 + 1-deoxy-D-xylulose 5-phosphate  (cytosol)
   Genes: 1110694.4.peg.2529

2. 1-deoxy-D-xylulose reductoisomerase, reversible (DXPRIr)
   1-deoxy-D-xylulose 5-phosphate + H+ + NADPH ⇌ 2-C-methyl-D-erythritol 4-phosphate + NADP+  (cytosol)
   Genes: g.24285.CDS.3634

3. 2-C-methyl-D-erythritol 4-phosphate cytidylyltransferase (MEPCT), EC 2.7.7.60
   2-C-methyl-D-erythritol 4-phosphate + CTP + H+ → 4-(cytidine 5-diphospho)-2-C-methyl-D-erythritol + Diphosphate  (cytosol)
   Genes: g.24285.CDS.4209

4. 4-(cytidine 5-diphospho)-2-C-methyl-D-erythritol kinase (CDPMEK), EC 2.7.1.148
   4-(cytidine 5-diphospho)-2-C-methyl-D-erythritol + ATP → 2-phospho-4-(cytidine 5-diphospho)-2-C-methyl-D-erythritol + ADP + H+  (cytosol)
   Genes: g.24285.CDS.172

5. 2-C-methyl-D-erythritol 2,4-cyclodiphosphate synthase (MECDPS), EC 4.6.1.12
   2-phospho-4-(cytidine 5-diphospho)-2-C-methyl-D-erythritol → 2-C-methyl-D-erythritol 2,4-cyclodiphosphate + CMP  (cytosol)
   Genes: g.24285.CDS.4285

6. 2C-methyl-D-erythritol 2,4 cyclodiphosphate dehydratase (MECDPDH2)
   2-C-methyl-D-erythritol 2,4-cyclodiphosphate + NADH → 1-hydroxy-2-methyl-2-(E)-butenyl 4-diphosphate + H2O + NAD+  (cytosol)
   Genes: g.24285.CDS.1956

7. 1-hydroxy-2-methyl-2-(E)-butenyl 4-diphosphate reductase (dmpp) (DMPPS), EC 1.17.1.2
   1-hydroxy-2-methyl-2-(E)-butenyl 4-diphosphate + H+ + NADH → Dimethylallyl diphosphate + H2O + NAD+  (cytosol)
   Genes: g.24285.CDS.3562

8. 4-hydroxy-3-methylbut-2-enyl diphosphate reductase (NADP), reversible (DMPPS2r)
   1-hydroxy-2-methyl-2-(E)-butenyl 4-diphosphate + H+ + NADPH ⇌ Dimethylallyl diphosphate + H2O + NADP+  (cytosol)
   Genes: g.24285.CDS.3562

9. 1-hydroxy-2-methyl-2-(E)-butenyl 4-diphosphate reductase (ipdp) (IPDPS), EC 1.17.1.2
   1-hydroxy-2-methyl-2-(E)-butenyl 4-diphosphate + H+ + NADH → H2O + Isopentenyl diphosphate + NAD+  (cytosol)
   Genes: g.24285.CDS.3562

10. geranylgeranyltranstransferase (GGTT), EC 2.5.1.81
   2-trans,6-trans,10-trans-geranylgeranyl diphosphate(3-) + Isopentenyl diphosphate → all-trans-Pentaprenyl diphosphate + Diphosphate  (cytosol)
   Genes: g.24285.CDS.2596 or g.24285.CDS.4093 or g.24285.CDS.1519

11. trans-pentaprenyltranstransferase (PPTT), EC 2.5.1.-
   Isopentenyl diphosphate + all-trans-Pentaprenyl diphosphate → all-trans-Hexaprenyl diphosphate + Diphosphate  (cytosol)
   Genes: g.24285.CDS.2596 or g.24285.CDS.1519 or g.24285.CDS.4093

12. trans-hexaprenyltranstransferase (HEXTT), EC 2.5.1.-
   all-trans-Hexaprenyl diphosphate + Isopentenyl diphosphate → all-trans-Heptaprenyl diphosphate + Diphosphate  (cytosol)
   Genes: g.24285.CDS.2596 or g.24285.CDS.1519 or g.24285.CDS.4093

13. all-trans-Heptaprenyltransferase (HETT)
   all-trans-Heptaprenyl diphosphate + Isopentenyl diphosphate → all-trans-Octaprenyl diphosphate + Diphosphate  (cytosol)
   Genes: g.24285.CDS.2596 or g.24285.CDS.1519 or g.24285.CDS.4093

14. isopentenyl-diphosphateNAD(P)+ oxidoreductase (IPDPS2)
   1-hydroxy-2-methyl-2-(E)-butenyl 4-diphosphate + H+ + NADPH → H2O + Isopentenyl diphosphate + NADP+  (cytosol)
   Genes: g.24285.CDS.3562

15. geranylgeranyltransferase (GGT)
   2 2-trans,6-trans,10-trans-geranylgeranyl diphosphate(3-) ⇌ Prephytoene diphosphate + Diphosphate  (cytosol)
   Genes: g.24285.CDS.1171

16. geranylgeranyltransferase (PPHTDK)
   Prephytoene diphosphate ⇌ Phytoene + Diphosphate  (cytosol)
   Genes: g.24285.CDS.1171

17. geranylgeranyltransferase (PPHTDT)
   Prephytoene diphosphate ⇌ 15-cis-Phytoene + Diphosphate  (cytosol)
   Genes: g.24285.CDS.1171